# Fatty acid metabolism - Allostella humosa
KEGG pathway shum01212
Organism: Allostella humosa (Prokaryotes > Bacteria > Alphaproteobacteria > Allostella)
Derived from the reference map by orthology, which does not show that the pathway is active here.
Class: Pathway map

Fatty acid biosynthesis, elongation (module M00083, complete in this genome):
1) Acetyl-[acyl-carrier protein] + Malonyl-[acyl-carrier protein] => Acetoacetyl-[acp]. Acetyl-[acyl-carrier protein] + Malonyl-[acyl-carrier protein] <=> Acetoacetyl-[acp] + CO2 + Acyl-carrier protein (R04355, EC 2.3.1.179). Catalysed by 3-oxoacyl-[acyl-carrier-protein] synthase II: fabF (STHU_05390), STHU_05400, STHU_23330.
2) Acetoacetyl-[acp] => (3R)-3-Hydroxybutanoyl-[acyl-carrier protein]. (3R)-3-Hydroxybutanoyl-[acyl-carrier protein] + NADP+ <=> Acetoacetyl-[acp] + NADPH + H+ (R04533, EC 1.1.1.100). Catalysed by 3-oxoacyl-[acyl-carrier protein] reductase: STHU_01580, fabG_1 (STHU_05410), STHU_07090, STHU_11890, STHU_13940, STHU_16040, STHU_16200, STHU_19200, fabG_2 (STHU_23310), STHU_36030, fabG_4 (STHU_42150), fabG_5 (STHU_45740), STHU_46180, STHU_46190, STHU_50590, STHU_51030.
3) (3R)-3-Hydroxybutanoyl-[acyl-carrier protein] => But-2-enoyl-[acyl-carrier protein]. (3R)-3-Hydroxybutanoyl-[acyl-carrier protein] <=> But-2-enoyl-[acyl-carrier protein] + H2O (R04428, EC 4.2.1.59). Catalysed by 3-hydroxyacyl-[acyl-carrier-protein] dehydratase: STHU_05380, fabZ (STHU_26660).
4) But-2-enoyl-[acyl-carrier protein] => Butyryl-[acp]. Butyryl-[acp] + NAD+ <=> But-2-enoyl-[acyl-carrier protein] + NADH + H+ (R04429, EC 1.3.1.9). Catalysed by enoyl-[acyl-carrier protein] reductase I: fabI-2 (STHU_04230); enoyl-[acyl-carrier protein] reductase II: STHU_13390. Alternatively: Butyryl-[acp] + NADP+ <=> But-2-enoyl-[acyl-carrier protein] + NADPH + H+ (R04430, EC 1.3.1.10). Catalysed by enoyl-[acyl-carrier protein] reductase I: fabI-2.
5) Butyryl-[acp] + Malonyl-[acyl-carrier protein] => 3-Oxohexanoyl-[acp]. Butyryl-[acp] + Malonyl-[acyl-carrier protein] <=> 3-Oxohexanoyl-[acp] + CO2 + Acyl-carrier protein (R04952, EC 2.3.1.179). Catalysed by 3-oxoacyl-[acyl-carrier-protein] synthase II: fabF, STHU_05400, STHU_23330.
6) 3-Oxohexanoyl-[acp] => (3R)-3-Hydroxyhexanoyl-[acyl-carrier protein]. (3R)-3-Hydroxyhexanoyl-[acyl-carrier protein] + NADP+ <=> 3-Oxohexanoyl-[acp] + NADPH + H+ (R04953, EC 1.1.1.100). Catalysed by 3-oxoacyl-[acyl-carrier protein] reductase: STHU_01580, fabG_1, STHU_07090, STHU_11890, STHU_13940, STHU_16040, STHU_16200, STHU_19200, fabG_2, STHU_36030, fabG_4, fabG_5, STHU_46180, STHU_46190, STHU_50590, STHU_51030.
7) (3R)-3-Hydroxyhexanoyl-[acyl-carrier protein] => trans-Hex-2-enoyl-[acp]. (3R)-3-Hydroxyhexanoyl-[acyl-carrier protein] <=> trans-Hex-2-enoyl-[acp] + H2O (R04954, EC 4.2.1.59). Catalysed by 3-hydroxyacyl-[acyl-carrier-protein] dehydratase: STHU_05380, fabZ.
8) trans-Hex-2-enoyl-[acp] => Hexanoyl-[acp]. Hexanoyl-[acp] + NAD+ <=> trans-Hex-2-enoyl-[acp] + NADH + H+ (R04955, EC 1.3.1.9). Catalysed by enoyl-[acyl-carrier protein] reductase I: fabI-2; enoyl-[acyl-carrier protein] reductase II: STHU_13390. Alternatively: Hexanoyl-[acp] + NADP+ <=> trans-Hex-2-enoyl-[acp] + NADPH + H+ (R04956, EC 1.3.1.10). Catalysed by enoyl-[acyl-carrier protein] reductase I: fabI-2.
9) Hexanoyl-[acp] + Malonyl-[acyl-carrier protein] => 3-Oxooctanoyl-[acp]. Hexanoyl-[acp] + Malonyl-[acyl-carrier protein] <=> 3-Oxooctanoyl-[acp] + CO2 + Acyl-carrier protein (R04957, EC 2.3.1.179). Catalysed by 3-oxoacyl-[acyl-carrier-protein] synthase II: fabF, STHU_05400, STHU_23330.
10) 3-Oxooctanoyl-[acp] => (3R)-3-Hydroxyoctanoyl-[acyl-carrier protein]. (3R)-3-Hydroxyoctanoyl-[acyl-carrier protein] + NADP+ <=> 3-Oxooctanoyl-[acp] + NADPH + H+ (R04536, EC 1.1.1.100). Catalysed by 3-oxoacyl-[acyl-carrier protein] reductase: STHU_01580, fabG_1, STHU_07090, STHU_11890, STHU_13940, STHU_16040, STHU_16200, STHU_19200, fabG_2, STHU_36030, fabG_4, fabG_5, STHU_46180, STHU_46190, STHU_50590, STHU_51030.
11) (3R)-3-Hydroxyoctanoyl-[acyl-carrier protein] => trans-Oct-2-enoyl-[acp]. (3R)-3-Hydroxyoctanoyl-[acyl-carrier protein] <=> trans-Oct-2-enoyl-[acp] + H2O (R04537, EC 4.2.1.59). Catalysed by 3-hydroxyacyl-[acyl-carrier-protein] dehydratase: STHU_05380, fabZ.
12) trans-Oct-2-enoyl-[acp] => Octanoyl-[acp]. Octanoyl-[acp] + NAD+ <=> trans-Oct-2-enoyl-[acp] + NADH + H+ (R04958, EC 1.3.1.9). Catalysed by enoyl-[acyl-carrier protein] reductase I: fabI-2; enoyl-[acyl-carrier protein] reductase II: STHU_13390. Alternatively: Octanoyl-[acp] + NADP+ <=> trans-Oct-2-enoyl-[acp] + NADPH + H+ (R04959, EC 1.3.1.10). Catalysed by enoyl-[acyl-carrier protein] reductase I: fabI-2.
13) Octanoyl-[acp] + Malonyl-[acyl-carrier protein] => 3-Oxodecanoyl-[acp]. Octanoyl-[acp] + Malonyl-[acyl-carrier protein] <=> 3-Oxodecanoyl-[acp] + CO2 + Acyl-carrier protein (R04960, EC 2.3.1.179). Catalysed by 3-oxoacyl-[acyl-carrier-protein] synthase II: fabF, STHU_05400, STHU_23330.
14) 3-Oxodecanoyl-[acp] => (3R)-3-Hydroxydecanoyl-[acyl-carrier protein]. (3R)-3-Hydroxydecanoyl-[acyl-carrier protein] + NADP+ <=> 3-Oxodecanoyl-[acp] + NADPH (R04534, EC 1.1.1.100). Catalysed by 3-oxoacyl-[acyl-carrier protein] reductase: STHU_01580, fabG_1, STHU_07090, STHU_11890, STHU_13940, STHU_16040, STHU_16200, STHU_19200, fabG_2, STHU_36030, fabG_4, fabG_5, STHU_46180, STHU_46190, STHU_50590, STHU_51030.
15) (3R)-3-Hydroxydecanoyl-[acyl-carrier protein] => trans-Dec-2-enoyl-[acp]. (3R)-3-Hydroxydecanoyl-[acyl-carrier protein] <=> trans-Dec-2-enoyl-[acp] + H2O (R04535, EC 4.2.1.59). Catalysed by 3-hydroxyacyl-[acyl-carrier-protein] dehydratase: STHU_05380, fabZ.
16) trans-Dec-2-enoyl-[acp] => Decanoyl-[acp]. Decanoyl-[acp] + NAD+ <=> trans-Dec-2-enoyl-[acp] + NADH + H+ (R04961, EC 1.3.1.9). Catalysed by enoyl-[acyl-carrier protein] reductase I: fabI-2; enoyl-[acyl-carrier protein] reductase II: STHU_13390. Alternatively: Decanoyl-[acp] + NADP+ <=> trans-Dec-2-enoyl-[acp] + NADPH + H+ (R04962, EC 1.3.1.10). Catalysed by enoyl-[acyl-carrier protein] reductase I: fabI-2.
17) Decanoyl-[acp] + Malonyl-[acyl-carrier protein] => 3-Oxododecanoyl-[acp]. Decanoyl-[acp] + Malonyl-[acyl-carrier protein] <=> 3-Oxododecanoyl-[acp] + CO2 + Acyl-carrier protein (R04963, EC 2.3.1.179). Catalysed by 3-oxoacyl-[acyl-carrier-protein] synthase II: fabF, STHU_05400, STHU_23330.
18) 3-Oxododecanoyl-[acp] => (3R)-3-Hydroxydodecanoyl-[acyl-carrier protein]. (3R)-3-Hydroxydodecanoyl-[acyl-carrier protein] + NADP+ <=> 3-Oxododecanoyl-[acp] + NADPH + H+ (R04964, EC 1.1.1.100). Catalysed by 3-oxoacyl-[acyl-carrier protein] reductase: STHU_01580, fabG_1, STHU_07090, STHU_11890, STHU_13940, STHU_16040, STHU_16200, STHU_19200, fabG_2, STHU_36030, fabG_4, fabG_5, STHU_46180, STHU_46190, STHU_50590, STHU_51030.
19) (3R)-3-Hydroxydodecanoyl-[acyl-carrier protein] => trans-Dodec-2-enoyl-[acp]. (3R)-3-Hydroxydodecanoyl-[acyl-carrier protein] <=> trans-Dodec-2-enoyl-[acp] + H2O (R04965, EC 4.2.1.59). Catalysed by 3-hydroxyacyl-[acyl-carrier-protein] dehydratase: STHU_05380, fabZ.
20) trans-Dodec-2-enoyl-[acp] => Dodecanoyl-[acyl-carrier protein]. Dodecanoyl-[acyl-carrier protein] + NAD+ <=> trans-Dodec-2-enoyl-[acp] + NADH + H+ (R04724, EC 1.3.1.9). Catalysed by enoyl-[acyl-carrier protein] reductase I: fabI-2; enoyl-[acyl-carrier protein] reductase II: STHU_13390. Alternatively: Dodecanoyl-[acyl-carrier protein] + NADP+ <=> trans-Dodec-2-enoyl-[acp] + NADPH + H+ (R04725, EC 1.3.1.10). Catalysed by enoyl-[acyl-carrier protein] reductase I: fabI-2.
21) Dodecanoyl-[acyl-carrier protein] + Malonyl-[acyl-carrier protein] => 3-Oxotetradecanoyl-[acp]. Dodecanoyl-[acyl-carrier protein] + Malonyl-[acyl-carrier protein] <=> 3-Oxotetradecanoyl-[acp] + CO2 + Acyl-carrier protein (R04726, EC 2.3.1.179). Catalysed by 3-oxoacyl-[acyl-carrier-protein] synthase II: fabF, STHU_05400, STHU_23330.
22) 3-Oxotetradecanoyl-[acp] => (3R)-3-Hydroxytetradecanoyl-[acyl-carrier protein]. (3R)-3-Hydroxytetradecanoyl-[acyl-carrier protein] + NADP+ <=> 3-Oxotetradecanoyl-[acp] + NADPH + H+ (R04566, EC 1.1.1.100). Catalysed by 3-oxoacyl-[acyl-carrier protein] reductase: STHU_01580, fabG_1, STHU_07090, STHU_11890, STHU_13940, STHU_16040, STHU_16200, STHU_19200, fabG_2, STHU_36030, fabG_4, fabG_5, STHU_46180, STHU_46190, STHU_50590, STHU_51030.
23) (3R)-3-Hydroxytetradecanoyl-[acyl-carrier protein] => trans-Tetradec-2-enoyl-[acp]. (3R)-3-Hydroxytetradecanoyl-[acyl-carrier protein] <=> trans-Tetradec-2-enoyl-[acp] + H2O (R04568, EC 4.2.1.59). Catalysed by 3-hydroxyacyl-[acyl-carrier-protein] dehydratase: STHU_05380, fabZ.
24) trans-Tetradec-2-enoyl-[acp] => Tetradecanoyl-[acp]. Tetradecanoyl-[acp] + NAD+ <=> trans-Tetradec-2-enoyl-[acp] + NADH + H+ (R04966, EC 1.3.1.9). Catalysed by enoyl-[acyl-carrier protein] reductase I: fabI-2; enoyl-[acyl-carrier protein] reductase II: STHU_13390. Alternatively: Tetradecanoyl-[acp] + NADP+ <=> trans-Tetradec-2-enoyl-[acp] + NADPH + H+ (R04967, EC 1.3.1.10). Catalysed by enoyl-[acyl-carrier protein] reductase I: fabI-2.
25) Tetradecanoyl-[acp] + Malonyl-[acyl-carrier protein] => 3-Oxohexadecanoyl-[acp]. Tetradecanoyl-[acp] + Malonyl-[acyl-carrier protein] <=> 3-Oxohexadecanoyl-[acp] + CO2 + Acyl-carrier protein (R04968, EC 2.3.1.179). Catalysed by 3-oxoacyl-[acyl-carrier-protein] synthase II: fabF, STHU_05400, STHU_23330.
26) 3-Oxohexadecanoyl-[acp] => (3R)-3-Hydroxypalmitoyl-[acyl-carrier protein]. (3R)-3-Hydroxypalmitoyl-[acyl-carrier protein] + NADP+ <=> 3-Oxohexadecanoyl-[acp] + NADPH + H+ (R04543, EC 1.1.1.100). Catalysed by 3-oxoacyl-[acyl-carrier protein] reductase: STHU_01580, fabG_1, STHU_07090, STHU_11890, STHU_13940, STHU_16040, STHU_16200, STHU_19200, fabG_2, STHU_36030, fabG_4, fabG_5, STHU_46180, STHU_46190, STHU_50590, STHU_51030.
27) (3R)-3-Hydroxypalmitoyl-[acyl-carrier protein] => trans-Hexadec-2-enoyl-[acp]. (3R)-3-Hydroxypalmitoyl-[acyl-carrier protein] <=> trans-Hexadec-2-enoyl-[acp] + H2O (R04544, EC 4.2.1.59). Catalysed by 3-hydroxyacyl-[acyl-carrier-protein] dehydratase: STHU_05380, fabZ.
28) trans-Hexadec-2-enoyl-[acp] => Hexadecanoyl-[acp]. Hexadecanoyl-[acp] + NAD+ <=> trans-Hexadec-2-enoyl-[acp] + NADH + H+ (R04969, EC 1.3.1.9). Catalysed by enoyl-[acyl-carrier protein] reductase I: fabI-2; enoyl-[acyl-carrier protein] reductase II: STHU_13390. Alternatively: Hexadecanoyl-[acp] + NADP+ <=> trans-Hexadec-2-enoyl-[acp] + NADPH + H+ (R04970, EC 1.3.1.10). Catalysed by enoyl-[acyl-carrier protein] reductase I: fabI-2.

beta-Oxidation (module M00087, complete in this genome):
1) Palmitoyl-CoA => trans-Hexadec-2-enoyl-CoA. Palmitoyl-CoA + FAD <=> trans-Hexadec-2-enoyl-CoA + FADH2 (R01279, EC 1.3.8.7). Catalysed by acyl-CoA dehydrogenase: fadE2 (STHU_19540), STHU_28880, STHU_30780, STHU_36240, STHU_44350.
2) trans-Hexadec-2-enoyl-CoA <=> (S)-3-Hydroxyhexadecanoyl-CoA. (S)-3-Hydroxyhexadecanoyl-CoA <=> trans-Hexadec-2-enoyl-CoA + H2O (R04738, EC 4.2.1.17). Catalysed by enoyl-CoA hydratase: STHU_55550.
3) (S)-3-Hydroxyhexadecanoyl-CoA <=> 3-Oxopalmitoyl-CoA. (S)-3-Hydroxyhexadecanoyl-CoA + NAD+ <=> 3-Oxopalmitoyl-CoA + NADH + H+ (R04737, EC 1.1.1.35). Catalysed by 3-hydroxyacyl-CoA dehydrogenase: STHU_06290, STHU_19370.
4) 3-Oxopalmitoyl-CoA <=> Tetradecanoyl-CoA + Acetyl-CoA. Tetradecanoyl-CoA + Acetyl-CoA <=> CoA + 3-Oxopalmitoyl-CoA (R03991, EC 2.3.1.16). Catalysed by acetyl-CoA acyltransferase: STHU_19360.
5) Tetradecanoyl-CoA => trans-Tetradec-2-enoyl-CoA. Tetradecanoyl-CoA + FAD <=> trans-Tetradec-2-enoyl-CoA + FADH2 (R03990, EC 1.3.8.7). Catalysed by acyl-CoA dehydrogenase: fadE2, STHU_28880, STHU_30780, STHU_36240, STHU_44350.
6) trans-Tetradec-2-enoyl-CoA <=> (S)-3-Hydroxytetradecanoyl-CoA. (S)-3-Hydroxytetradecanoyl-CoA <=> trans-Tetradec-2-enoyl-CoA + H2O (R04740, EC 4.2.1.17). Catalysed by enoyl-CoA hydratase: STHU_55550.
7) (S)-3-Hydroxytetradecanoyl-CoA <=> 3-Oxotetradecanoyl-CoA. (S)-3-Hydroxytetradecanoyl-CoA + NAD+ <=> 3-Oxotetradecanoyl-CoA + NADH (R04739, EC 1.1.1.35). Catalysed by 3-hydroxyacyl-CoA dehydrogenase: STHU_06290, STHU_19370.
8) 3-Oxotetradecanoyl-CoA <=> Lauroyl-CoA + Acetyl-CoA. Lauroyl-CoA + Acetyl-CoA <=> CoA + 3-Oxotetradecanoyl-CoA (R03858, EC 2.3.1.16). Catalysed by acetyl-CoA acyltransferase: STHU_19360.
9) Lauroyl-CoA => 2-trans-Dodecenoyl-CoA. Lauroyl-CoA + FAD <=> 2-trans-Dodecenoyl-CoA + FADH2 (R03857, EC 1.3.8.7). Catalysed by acyl-CoA dehydrogenase: fadE2, STHU_28880, STHU_30780, STHU_36240, STHU_44350.
10) 2-trans-Dodecenoyl-CoA <=> (S)-3-Hydroxydodecanoyl-CoA. (S)-3-Hydroxydodecanoyl-CoA <=> 2-trans-Dodecenoyl-CoA + H2O (R04170, EC 4.2.1.17). Catalysed by enoyl-CoA hydratase: STHU_55550.
11) (S)-3-Hydroxydodecanoyl-CoA <=> 3-Oxododecanoyl-CoA. (S)-3-Hydroxydodecanoyl-CoA + NAD+ <=> 3-Oxododecanoyl-CoA + NADH + H+ (R04741, EC 1.1.1.35). Catalysed by 3-hydroxyacyl-CoA dehydrogenase: STHU_06290, STHU_19370.
12) 3-Oxododecanoyl-CoA <=> Decanoyl-CoA + Acetyl-CoA. Decanoyl-CoA + Acetyl-CoA <=> CoA + 3-Oxododecanoyl-CoA (R04742, EC 2.3.1.16). Catalysed by acetyl-CoA acyltransferase: STHU_19360.
13) Decanoyl-CoA => trans-Dec-2-enoyl-CoA. Decanoyl-CoA + FAD <=> trans-Dec-2-enoyl-CoA + FADH2 (R04754, EC 1.3.8.7). Catalysed by acyl-CoA dehydrogenase: fadE2, STHU_28880, STHU_30780, STHU_36240, STHU_44350.
14) trans-Dec-2-enoyl-CoA <=> (S)-Hydroxydecanoyl-CoA. (S)-Hydroxydecanoyl-CoA <=> trans-Dec-2-enoyl-CoA + H2O (R04744, EC 4.2.1.17). Catalysed by enoyl-CoA hydratase: STHU_55550.
15) (S)-Hydroxydecanoyl-CoA <=> 3-Oxodecanoyl-CoA. (S)-Hydroxydecanoyl-CoA + NAD+ <=> 3-Oxodecanoyl-CoA + NADH + H+ (R04743, EC 1.1.1.35). Catalysed by 3-hydroxyacyl-CoA dehydrogenase: STHU_06290, STHU_19370.
16) 3-Oxodecanoyl-CoA <=> Octanoyl-CoA + Acetyl-CoA. Octanoyl-CoA + Acetyl-CoA <=> CoA + 3-Oxodecanoyl-CoA (R03778, EC 2.3.1.16). Catalysed by acetyl-CoA acyltransferase: STHU_19360.
17) Octanoyl-CoA => trans-Oct-2-enoyl-CoA. Octanoyl-CoA + FAD <=> trans-Oct-2-enoyl-CoA + FADH2 (R03777, EC 1.3.8.7). Catalysed by acyl-CoA dehydrogenase: fadE2, STHU_28880, STHU_30780, STHU_36240, STHU_44350.
18) trans-Oct-2-enoyl-CoA <=> (S)-3-Hydroxyoctanoyl-CoA. (S)-3-Hydroxyoctanoyl-CoA <=> trans-Oct-2-enoyl-CoA + H2O (R04746, EC 4.2.1.17). Catalysed by enoyl-CoA hydratase: STHU_55550.
19) (S)-3-Hydroxyoctanoyl-CoA <=> 3-Oxooctanoyl-CoA. (S)-3-Hydroxyoctanoyl-CoA + NAD+ <=> 3-Oxooctanoyl-CoA + NADH + H+ (R04745, EC 1.1.1.35). Catalysed by 3-hydroxyacyl-CoA dehydrogenase: STHU_06290, STHU_19370.
20) 3-Oxooctanoyl-CoA <=> Hexanoyl-CoA + Acetyl-CoA. Hexanoyl-CoA + Acetyl-CoA <=> CoA + 3-Oxooctanoyl-CoA (R04747, EC 2.3.1.16). Catalysed by acetyl-CoA acyltransferase: STHU_19360.
21) Hexanoyl-CoA => trans-Hex-2-enoyl-CoA. Hexanoyl-CoA + FAD <=> trans-Hex-2-enoyl-CoA + FADH2 (R04751, EC 1.3.8.1, 1.3.8.7). Catalysed by butyryl-CoA dehydrogenase: mmgC (STHU_08880); acyl-CoA dehydrogenase: fadE2, STHU_28880, STHU_30780, STHU_36240, STHU_44350.
22) trans-Hex-2-enoyl-CoA <=> (S)-Hydroxyhexanoyl-CoA. (S)-Hydroxyhexanoyl-CoA <=> trans-Hex-2-enoyl-CoA + H2O (R04749, EC 4.2.1.17). Catalysed by enoyl-CoA hydratase: STHU_55550.
23) (S)-Hydroxyhexanoyl-CoA <=> 3-Oxohexanoyl-CoA. (S)-Hydroxyhexanoyl-CoA + NAD+ <=> 3-Oxohexanoyl-CoA + NADH + H+ (R04748, EC 1.1.1.35). Catalysed by 3-hydroxyacyl-CoA dehydrogenase: STHU_06290, STHU_19370.
24) 3-Oxohexanoyl-CoA <=> Butanoyl-CoA + Acetyl-CoA. Acetyl-CoA + Butanoyl-CoA <=> CoA + 3-Oxohexanoyl-CoA (R01177, EC 2.3.1.16, 2.3.1.9). Catalysed by acetyl-CoA C-acetyltransferase: STHU_17080, STHU_19360, STHU_31860, STHU_43830, STHU_49230.
25) Butanoyl-CoA <=> Crotonoyl-CoA. Butanoyl-CoA + FAD <=> FADH2 + Crotonoyl-CoA (R01175, EC 1.3.8.1, 1.3.8.7). Catalysed by butyryl-CoA dehydrogenase: mmgC; acyl-CoA dehydrogenase: fadE2, STHU_28880, STHU_30780, STHU_36240, STHU_44350.
26) Crotonoyl-CoA <=> (S)-3-Hydroxybutanoyl-CoA. (S)-3-Hydroxybutanoyl-CoA <=> Crotonoyl-CoA + H2O (R03026, EC 4.2.1.17). Catalysed by enoyl-CoA hydratase: STHU_55550.
27) (S)-3-Hydroxybutanoyl-CoA <=> Acetoacetyl-CoA. (S)-3-Hydroxybutanoyl-CoA + NAD+ <=> Acetoacetyl-CoA + NADH + H+ (R01975, EC 1.1.1.35). Catalysed by 3-hydroxyacyl-CoA dehydrogenase: STHU_06290, STHU_19370.
28) Acetoacetyl-CoA <=> Acetyl-CoA. 2 Acetyl-CoA <=> CoA + Acetoacetyl-CoA (R00238, EC 2.3.1.16, 2.3.1.9). Catalysed by acetyl-CoA C-acetyltransferase: STHU_17080, STHU_19360, STHU_31860, STHU_43830, STHU_49230.

Fatty acid biosynthesis, initiation (module M00082, complete in this genome):
1) Acetyl-CoA => Malonyl-CoA. ATP + Acetyl-CoA + HCO3- <=> ADP + Orthophosphate + Malonyl-CoA (R00742, EC 6.4.1.2). Catalysed by acetyl-CoA carboxylase, biotin carboxylase subunit: STHU_16810; acetyl-CoA carboxylase carboxyl transferase subunit alpha: accA (STHU_51210); acetyl-CoA carboxylase carboxyl transferase subunit beta: accD (STHU_00520); acetyl-CoA carboxylase biotin carboxyl carrier protein: STHU_16800.
2) Malonyl-CoA => Malonyl-[acyl-carrier protein]. Malonyl-CoA + Acyl-carrier protein <=> CoA + Malonyl-[acyl-carrier protein] (R01626, EC 2.3.1.39). Catalysed by [acyl-carrier-protein] S-malonyltransferase: STHU_23300.
3) From the substrate of step 1: Acetyl-CoA => Acetyl-[acyl-carrier protein]. Reaction R01624. No gene is listed for this step.
4) Acetyl-[acyl-carrier protein] + Malonyl-[acyl-carrier protein] => Acetoacetyl-[acp]. Reaction R04355 (fabF, STHU_05400, STHU_23330), as in step 1 of module M00083.
Alternative to steps 3-4: Acetyl-CoA + Malonyl-[acyl-carrier protein] => Acetoacetyl-[acp]. Acetyl-CoA + Malonyl-[acyl-carrier protein] <=> Acetoacetyl-[acp] + CoA + CO2 (R10707, EC 2.3.1.180). Catalysed by 3-oxoacyl-[acyl-carrier-protein] synthase III: fabH (STHU_20920).

Further reactions:
Hexadecanoic acid => Palmitoyl-CoA. ATP + Hexadecanoic acid + CoA <=> AMP + Palmitoyl-CoA + Diphosphate (R01280, EC 6.2.1.3). Catalysed by long-chain-fatty-acid---CoA ligase: STHU_07380, STHU_17840, STHU_17850, STHU_17870, STHU_42940, STHU_44210, STHU_48390.
Hexadecanoyl-[acp] => 3-Oxostearoyl-[acp]. Hexadecanoyl-[acp] + Malonyl-[acyl-carrier protein] <=> 3-Oxostearoyl-[acp] + Acyl-carrier protein + CO2 (R07762, EC 2.3.1.179). Catalysed by 3-oxoacyl-[acyl-carrier-protein] synthase II: fabF, STHU_05400, STHU_23330.
3-Oxostearoyl-[acp] => (3R)-3-Hydroxyoctadecanoyl-[acyl-carrier protein]. 3-Oxostearoyl-[acp] + NADPH + H+ <=> (3R)-3-Hydroxyoctadecanoyl-[acyl-carrier protein] + NADP+ (R07763, EC 1.1.1.100). Catalysed by 3-oxoacyl-[acyl-carrier protein] reductase: STHU_01580, fabG_1, STHU_07090, STHU_11890, STHU_13940, STHU_16040, STHU_16200, STHU_19200, fabG_2, STHU_36030, fabG_4, fabG_5, STHU_46180, STHU_46190, STHU_50590, STHU_51030.
(3R)-3-Hydroxyoctadecanoyl-[acyl-carrier protein] => (2E)-Octadecenoyl-[acp]. (3R)-3-Hydroxyoctadecanoyl-[acyl-carrier protein] <=> (2E)-Octadecenoyl-[acp] + H2O (R07764, EC 2.3.1.-, 4.2.1.-). Catalysed by 3-hydroxyacyl-[acyl-carrier-protein] dehydratase: STHU_05380, fabZ.
(2E)-Octadecenoyl-[acp] => Octadecanoyl-[acyl-carrier protein]. (2E)-Octadecenoyl-[acp] + NADH + H+ <=> Octadecanoyl-[acyl-carrier protein] + NAD+ (R07765, EC 1.3.1.9). Catalysed by enoyl-[acyl-carrier protein] reductase I: fabI-2; enoyl-[acyl-carrier protein] reductase II: STHU_13390.

Modules complete in this genome:
beta-Oxidation, acyl-CoA synthesis (M00086)
Fatty acid biosynthesis, initiation (M00082)
Fatty acid biosynthesis, elongation (M00083)
beta-Oxidation (M00087)
